Vancomycin resistance - Nostoc sp. UHCC 0926
KEGG pathway nosq01502
Organism: Nostoc sp. UHCC 0926 (Prokaryotes > Bacteria > Cyanobacteriota > Nostoc)
The steps and any description are KEGG's general ones. This genome's genes are matched to them by orthology.
Only part of this genome's gene assignments is listed here.
Class: Human Diseases > Drug resistance: antimicrobial

[Genes]
  mraY (PQG02_22765): phospho-N-acetylmuramoyl-pentapeptide-transferase [K01000; EC 2.7.8.13]
  alr (PQG02_22110): alanine racemase [K01775; EC 5.1.1.1]
  PQG02_22000: D-alanine--D-alanine ligase [K01921; EC 6.3.2.4]
  murG (PQG02_24430): UDP-N-acetylglucosamine--N-acetylmuramyl-(pentapeptide) pyrophosphoryl-undecaprenol N-acetylglucosamine transferase [K02563; EC 2.4.1.227]
